# Teichoic acid biosynthesis - Xanthomonas oryzae pv. oryzae PXO99A
KEGG pathway xop00552
Organism: Xanthomonas oryzae pv. oryzae PXO99A (Prokaryotes > Bacteria > other Gammaproteobacteria > Xanthomonas)
Projected from a reference pathway through KEGG orthologs, so not all of it need apply to this organism.
Class: Metabolism > Glycan biosynthesis and metabolism

[Reactions]
* di-trans,poly-cis-Undecaprenyl diphosphate => di-trans,poly-cis-Undecaprenyl phosphate. di-trans,poly-cis-Undecaprenyl diphosphate + H2O <=> di-trans,poly-cis-Undecaprenyl phosphate + Orthophosphate (R05627, EC 3.6.1.27). Catalysed by undecaprenyl-diphosphatase: PXO_03569; undecaprenyl-diphosphatase: pap2 (PXO_02498).
